Automatically generated from KEGG database (eljungqvist/eciGEL): Cysteine and methionine metabolism, Sulfur metabolism, Biosynthesis of secondary metabolites - other antibiotics
Organism: an organism or community that the file does not name
4 reactions and 2 genes.

1. acetyl-CoA:L-serine O-acetyltransferase (R00586_EXP_1), EC 2.3.1.30
   Acetyl-CoA + L-Serine => CoA + O-Acetyl-L-serine  (cytosol)
   Genes: IB49_10705
   Note: Included by getKEGGModelForOrganism (using HMMs)

2. acetyl-CoA:L-serine O-acetyltransferase (reversible) (R00586_REV_EXP_1), EC 2.3.1.30
   CoA + O-Acetyl-L-serine => Acetyl-CoA + L-Serine  (cytosol)
   Genes: IB49_10705
   Note: Included by getKEGGModelForOrganism (using HMMs)

3. acetyl-CoA:L-serine O-acetyltransferase (R00586_EXP_2), EC 2.3.1.30
   Acetyl-CoA + L-Serine => CoA + O-Acetyl-L-serine  (cytosol)
   Genes: IB49_09125
   Note: Included by getKEGGModelForOrganism (using HMMs)

4. acetyl-CoA:L-serine O-acetyltransferase (reversible) (R00586_REV_EXP_2), EC 2.3.1.30
   CoA + O-Acetyl-L-serine => Acetyl-CoA + L-Serine  (cytosol)
   Genes: IB49_09125
   Note: Included by getKEGGModelForOrganism (using HMMs)

Genes: IB49_10705, IB49_09125